AGORA 1.03 Ruminococcus flavefaciens FD-1: Pentose and glucuronate interconversions
Organism: Ruminococcus flavefaciens FD-1
6 reactions and 11 genes.

1. L-arabinitol:NADP oxidoreductase (ABTOXy)
   L-arabinitol + NADP+ ⇌ L-arabinose + H+ + NADPH  (cytosol)
   Genes: g.2724.peg.2717 or g.2724.peg.3108 or g.2724.peg.417

2. L-arabinose isomerase (ARAI), EC 5.3.1.4, 5.3.1.5
   L-arabinose ⇌ L-Ribulose  (cytosol)
   Genes: g.2724.peg.2832 or g.2724.peg.1772

3. D ribose aldose ketose isomerase (DRIBI)
   D-ribose ⇌ D-ribulose  (cytosol)
   Genes: g.2724.peg.1612 or g.2724.peg.1299

4. L-ribulose-5-phosphate 3-epimerase (RB5PE)
   L-Ribulose 5-phosphate ⇌ L-Xylulose 5-phosphate  (cytosol)
   Genes: 641112.4.peg.2084

5. UDPglucoseNAD+ oxidoreductase (UDPGDr)
   H2O + 2 NAD+ + UDPglucose ⇌ 3 H+ + 2 NADH + UDP-D-glucuronate  (cytosol)
   Genes: g.2724.peg.2531

6. xylose isomerase (XYLI1), EC 5.3.1.5
   aldehydo-D-xylose ⇌ D-xylulose  (cytosol)
   Genes: ((g.2724.peg.1451)) or ((g.2724.peg.423))

Genes: g.2724.peg.2717, g.2724.peg.3108, g.2724.peg.417, g.2724.peg.2832, g.2724.peg.1772, g.2724.peg.1612, g.2724.peg.1299, 641112.4.peg.2084, g.2724.peg.2531, g.2724.peg.1451, g.2724.peg.423